Model Exported from COBRA Toolbox (emilpaulitz/PCM): MetaCyc:L-proline biosynthesis I (from L-glutamate)
Organism: Arabidopsis thaliana
3 reactions and 6 genes.

1. ATP:L-glutamate 5-phosphotransferase, EC 2.7.2.11
   Adenosine 5-triphosphate + Glutamate + 2 H+, proton → Adenosine 5-diphosphate + L-gamma-glutamyl  (chloroplast)
   Genes: lcl_NC_003071.7_prot_NP_001189714.1_5923 or lcl_NC_003071.7_prot_NP_001189715.1_5921 or lcl_NC_003071.7_prot_NP_181510.1_5922 or lcl_NC_003071.7_prot_NP_973641.1_5924 or lcl_NC_003074.8_prot_NP_001118846.1_7961 or lcl_NC_003074.8_prot_NP_191120.2_7960

2. L-glutamate-5-semialdehyde:NADP+ 5-oxidoreductase (phosphorylating), EC 1.2.1.41
   NADPH + L-gamma-glutamyl → NADP+ + Orthophosphate + H+, proton + L-glutamic  (chloroplast)
   Genes: lcl_NC_003071.7_prot_NP_001189714.1_5923 or lcl_NC_003071.7_prot_NP_001189715.1_5921 or lcl_NC_003071.7_prot_NP_181510.1_5922 or lcl_NC_003071.7_prot_NP_973641.1_5924 or lcl_NC_003074.8_prot_NP_001118846.1_7961 or lcl_NC_003074.8_prot_NP_191120.2_7960

3. (spontaneous)
   L-glutamic ⇌ H2O, water + H+, proton + (S)-1-pyrroline-5-carboxylate  (chloroplast)